AGORA 1.03 Clostridium butyricum E4 str. BoNT E BL5262: Pyrimidine catabolism
Organism: Clostridium butyricum E4 str. BoNT E BL5262
17 reactions and 10 genes.

1. Cytosine Deaminase (CSND), EC 3.5.4.1
   cytosine + H2O + H+ -> Ammonium + uracil  (cytosol)
   Genes: g.2662.peg.1723

2. Pyrimidine-Nucleoside Phosphorylase (Uracil) (PYNP2r), EC 2.4.2.2, 2.4.2.3
   phosphate + Uridine <-> alpha-D-Ribose 1-phosphate + uracil  (cytosol)
   Genes: g.2662.peg.288 or g.2662.peg.764

3. pyrimidine nucleoside phosphorylase cytosine (PYNP1r)
   cytosine + alpha-D-Ribose 1-phosphate <-> Cytidine + phosphate  (cytosol)
   Genes: g.2662.peg.764

4. Cytidine Deaminase (CYTD), EC 3.5.4.5
   Cytidine + H2O + H+ -> Ammonium + Uridine  (cytosol)
   Genes: g.2662.peg.978 or g.2662.peg.346

5. DCMP Deaminase (DCMPDA), EC 3.5.4.12
   dCMP + H2O + H+ <-> dUMP + Ammonium  (cytosol)
   Genes: g.2662.peg.954

6. 5-Nucleotidase (dUMP) (NTD1), EC 3.1.3.5, 3.1.3.89
   dUMP + H2O -> Deoxyuridine + phosphate  (cytosol)
   Genes: g.2662.peg.3391

7. Dihydropyrimidinase (5, 6-Dihydrouracil) (DHPM1), EC 3.5.2.2
   5,6-dihydrouracil + H2O -> N-carbamoyl-beta-alaninate + H+  (cytosol)
   Genes: g.2662.peg.783

8. B-Ureidopropionase (UPPN), EC 3.5.1.6
   N-carbamoyl-beta-alaninate + H2O + 2 H+ -> beta-alanine + CO2 + Ammonium  (cytosol)
   Genes: g.2662.peg.1852

9. Dihydropyrimidinase (Dihydrothymine) (DHPM2), EC 3.5.2.2
   5,6-dihydrothymine + H2O -> 3-Ureidoisobutyrate + H+  (cytosol)
   Genes: g.2662.peg.783

10. Beta-Ureidopropionase (D-3-Amino-Isobutanoate Forming) (BUP2)
   3-Ureidoisobutyrate + H2O + 2 H+ -> D-3-Amino-isobutanoate + CO2 + Ammonium  (cytosol)
   Genes: g.2662.peg.1852

11. DUTP Diphosphatase (DUTPDP), EC 3.6.1.-, 3.6.1.23, 3.6.1.9
   dUTP + H2O -> dUMP + H+ + Diphosphate  (cytosol)
   Genes: g.2662.peg.349

12. 5-Methylcytosine aminohydrolase (MCSNAH1r)
   5-Methylcytosine + H2O + H+ -> Ammonium + Thymine  (cytosol)
   Genes: g.2662.peg.1723

13. 5-Nucleotidase (UMP) (NTD2), EC 3.1.3.5
   H2O + UMP -> phosphate + Uridine  (cytosol)
   Genes: g.2662.peg.3391

14. 5-Nucleotidase (dCMP) (NTD3), EC 3.1.3.5, 3.1.3.89
   dCMP + H2O -> Deoxycytidine + phosphate  (cytosol)
   Genes: g.2662.peg.3391

15. Deoxycytidine Deaminase (DCYTD), EC 3.5.4.5
   Deoxycytidine + H2O + H+ -> Deoxyuridine + Ammonium  (cytosol)
   Genes: g.2662.peg.978 or g.2662.peg.346

16. 5-Nucleotidase (CMP) (NTD4), EC 3.1.3.5, 3.1.3.91
   CMP + H2O -> Cytidine + phosphate  (cytosol)
   Genes: g.2662.peg.3391

17. 5-Nucleotidase (dTMP) (NTD5), EC 3.1.3.35, 3.1.3.5, 3.1.3.89
   dTMP + H2O -> phosphate + Thymidine  (cytosol)
   Genes: g.2662.peg.3391